One subsystem of Staphylococcus_aureus_subsp._aureus_N315_GCF_000009645.1 (wupeng1998/PEAR), a genome-scale metabolic model of Staphylococcus aureus subsp. aureus N315: 5 reactions and 4 genes.
The model file names no subsystems; reactions are grouped by the subsystem or pathway that their identifiers have in BiGG, VMH, KEGG or MetaCyc, so a group may be only a fragment of its pathway.

reaction | equation | compartment | EC | gene rule | PMID
Serine O-acetyltransferase | Acetyl-CoA + L-Serine ⇌ O-Acetyl-L-serine + CoA | cytosol | 2.3.1.30 | WP_001805237.1 | -
Cysteine synthase | O-Acetyl-L-serine + Hydrogen sulfide → Acetate + L-Cysteine + H+ | cytosol | 2.5.1.144, 2.5.1.47, 2.5.1.65 | WP_000057594.1 | -
Cysteine Desulfhydrase | L-Cysteine + H2O → Hydrogen sulfide + Ammonium + Pyruvate | cytosol | 4.1.99.1, 4.4.1.1, 4.4.1.13, 4.4.1.28, 4.4.1.8 | WP_000175854.1 | -
Cysteine synthase  Thiosulfate | O-Acetyl-L-serine + Reduced thioredoxin + Thiosulfate → Acetate + L-Cysteine + H+ + Sulfite + Oxidized thioredoxin | cytosol | 2.5.1.47, 2.5.1.49, 4.2.99.8 | WP_000057594.1 | -
Alanyl aminopeptidase (cys-gly) | Cys Gly + H2O → L-Cysteine + Glycine | cytosol | 3.4.11.1, 3.4.11.2, 3.4.11.23, 3.4.13.-, 3.4.13.18 | WP_000087103.1 | -

Subsystem: Cysteine Metabolism